One subsystem of Path2Models BMID000000140680, a genome-scale metabolic model of Porphyromonas gingivalis (strain TDC60): 15 reactions and 7 genes.
The model assigns no subsystems; reactions are grouped by the KEGG pathway of their KEGG reaction, so a group may be only a fragment of its pathway. Arrows are two-way because the pipeline did not curate directions.

1. ATP:alpha-D-glucose 6-phosphotransferase, EC 2.7.1.1, 2.7.1.2
   H(+) + alpha-D-glucose 6-phosphate(2-) + ADP <-> ATP + alpha-D-glucose  (intracellular)
   Genes: PGTDC60_0564

2. alpha-D-Glucose 6-phosphate phosphohydrolase, EC 3.1.3.9
   H2O + alpha-D-glucose 6-phosphate(2-) <-> phosphate + alpha-D-glucose  (intracellular)
   Genes: PGTDC60_0564

3. Raffinose galactohydrolase, EC 3.2.1.22
   H2O + raffinose <-> sucrose + D-galactopyranose  (intracellular)
   Genes: PGTDC60_0363

4. R03634, EC 3.2.1.22
   raffinose + D-galactopyranose <-> stachyose + H2O  (intracellular)
   Genes: PGTDC60_0363

5. R05549, EC 3.2.1.22
   melibiose + D-galactopyranose <-> manninotriose + H2O  (intracellular)
   Genes: PGTDC60_0363

6. Galactosylglycerol galactohydrolase, EC 3.2.1.22
   H2O + 3-beta-D-galactosyl-sn-glycerol <-> alditol + D-galactopyranose  (intracellular)
   Genes: PGTDC60_0363

7. Epimelibiose galactohydrolase, EC 3.2.1.22
   H2O + Epimelibiose <-> D-mannopyranose + D-galactopyranose  (intracellular)
   Genes: PGTDC60_0363

8. Melibiitol galactohydrolase, EC 3.2.1.22
   H2O + 1-O-β-D-glucopyranosyl-D-mannitol <-> D-glucitol + D-galactopyranose  (intracellular)
   Genes: PGTDC60_0363

9. 3-O-alpha-D-Galactosyl-1D-myo-inositol galactohydrolase, EC 3.2.1.22
   H2O + alpha-D-galactosyl-(1->3)-1D-myo-inositol <-> myo-inositol + D-galactopyranose  (intracellular)
   Genes: PGTDC60_0363

10. ATP:D-galactose 1-phosphotransferase, EC 2.7.1.6
   H(+) + alpha-D-galactose 1-phosphate(2-) + ADP <-> ATP + D-galactopyranose  (intracellular)
   Genes: PGTDC60_0671

11. melibiose galactohydrolase, EC 3.2.1.20, 3.2.1.22
   melibiose + H2O <-> D-glucopyranose + D-galactopyranose  (intracellular)
   Genes: PGTDC60_0363

12. UDP-glucose 4-epimerase, EC 5.1.3.2
   UDP-D-glucose(2-) <-> UDP-alpha-D-galactose  (intracellular)
   Genes: PGTDC60_1463 or MetaCyc_GJTB_1502_MONOMER

13. UDP-glucose:alpha-D-galactose-1-phosphate uridylyltransferase, EC 2.7.7.12
   alpha-D-galactose 1-phosphate(2-) + UDP-D-glucose(2-) <-> alpha-D-glucose 1-phosphate(2-) + UDP-alpha-D-galactose  (intracellular)

14. UTP:alpha-D-glucose-1-phosphate uridylyltransferase, EC 2.7.7.9
   H(+) + diphosphate(3-) + UDP-D-glucose(2-) <-> H(+) + UTP (3-) + alpha-D-glucose 1-phosphate(2-)  (intracellular)
   Genes: MetaCyc_GJTB_753_MONOMER

15. alpha-D-Glucose 1-phosphate 1,6-phosphomutase, EC 5.4.2.10, 5.4.2.2, 5.4.2.5, 5.4.2.6, 5.4.2.8
   alpha-D-glucose 6-phosphate(2-) <-> alpha-D-glucose 1-phosphate(2-)  (intracellular)
   Genes: MetaCyc_GJTB_286_MONOMER

Genes: PGTDC60_0564, PGTDC60_0363, PGTDC60_1463, MetaCyc_GJTB_1502_MONOMER, PGTDC60_0671, MetaCyc_GJTB_753_MONOMER, MetaCyc_GJTB_286_MONOMER

Subsystem: Galactose metabolism